A KEGG organism pathway
Organism: Bacillus xiamenensis (Prokaryotes > Bacteria > Bacilli > Bacillus)
Projected from a reference pathway through KEGG orthologs, so not all of it need apply to this organism.

## Reaction sequence 1
1) Acetyl-[acyl-carrier protein] + Malonyl-[acyl-carrier protein] => Acetoacetyl-[acp]. Acetyl-[acyl-carrier protein] + Malonyl-[acyl-carrier protein] <=> Acetoacetyl-[acp] + CO2 + Acyl-carrier protein (R04355, EC 2.3.1.179). Catalysed by 3-oxoacyl-[acyl-carrier-protein] synthase II: BK049_02595.
2) Acetoacetyl-[acp] => (3R)-3-Hydroxybutanoyl-[acyl-carrier protein]. (3R)-3-Hydroxybutanoyl-[acyl-carrier protein] + NADP+ <=> Acetoacetyl-[acp] + NADPH + H+ (R04533, EC 1.1.1.100). Catalysed by 3-oxoacyl-[acyl-carrier protein] reductase: fabG (BK049_00110), BK049_00625, BK049_01630, BK049_02115, BK049_02120, BK049_12180, fabG (BK049_14155).
3) (3R)-3-Hydroxybutanoyl-[acyl-carrier protein] => But-2-enoyl-[acyl-carrier protein]. (3R)-3-Hydroxybutanoyl-[acyl-carrier protein] <=> But-2-enoyl-[acyl-carrier protein] + H2O (R04428, EC 4.2.1.59). Catalysed by 3-hydroxyacyl-[acyl-carrier-protein] dehydratase: BK049_10450.
4) But-2-enoyl-[acyl-carrier protein] => Butyryl-[acp]. Butyryl-[acp] + NAD+ <=> But-2-enoyl-[acyl-carrier protein] + NADH + H+ (R04429, EC 1.3.1.9). Catalysed by enoyl-[acyl-carrier protein] reductase I: BK049_02390. Alternatively: Butyryl-[acp] + NADP+ <=> But-2-enoyl-[acyl-carrier protein] + NADPH + H+ (R04430, EC 1.3.1.10, 1.3.1.104). Catalysed by enoyl-[acyl-carrier protein] reductase I: BK049_02390; enoyl-[acyl-carrier protein] reductase III: BK049_03945.
5) Butyryl-[acp] + Malonyl-[acyl-carrier protein] => 3-Oxohexanoyl-[acp]. Butyryl-[acp] + Malonyl-[acyl-carrier protein] <=> 3-Oxohexanoyl-[acp] + CO2 + Acyl-carrier protein (R04952, EC 2.3.1.179). Catalysed by 3-oxoacyl-[acyl-carrier-protein] synthase II: BK049_02595.
6) 3-Oxohexanoyl-[acp] => (3R)-3-Hydroxyhexanoyl-[acyl-carrier protein]. (3R)-3-Hydroxyhexanoyl-[acyl-carrier protein] + NADP+ <=> 3-Oxohexanoyl-[acp] + NADPH + H+ (R04953, EC 1.1.1.100). Catalysed by 3-oxoacyl-[acyl-carrier protein] reductase: fabG, BK049_00625, BK049_01630, BK049_02115, BK049_02120, BK049_12180.
7) (3R)-3-Hydroxyhexanoyl-[acyl-carrier protein] => trans-Hex-2-enoyl-[acp]. (3R)-3-Hydroxyhexanoyl-[acyl-carrier protein] <=> trans-Hex-2-enoyl-[acp] + H2O (R04954, EC 4.2.1.59). Catalysed by 3-hydroxyacyl-[acyl-carrier-protein] dehydratase: BK049_10450.
8) trans-Hex-2-enoyl-[acp] => Hexanoyl-[acp]. Hexanoyl-[acp] + NAD+ <=> trans-Hex-2-enoyl-[acp] + NADH + H+ (R04955, EC 1.3.1.9). Catalysed by enoyl-[acyl-carrier protein] reductase I: BK049_02390. Alternatively: Hexanoyl-[acp] + NADP+ <=> trans-Hex-2-enoyl-[acp] + NADPH + H+ (R04956, EC 1.3.1.10, 1.3.1.104). Catalysed by enoyl-[acyl-carrier protein] reductase I: BK049_02390; enoyl-[acyl-carrier protein] reductase III: BK049_03945.
9) Hexanoyl-[acp] + Malonyl-[acyl-carrier protein] => 3-Oxooctanoyl-[acp]. Hexanoyl-[acp] + Malonyl-[acyl-carrier protein] <=> 3-Oxooctanoyl-[acp] + CO2 + Acyl-carrier protein (R04957, EC 2.3.1.179). Catalysed by 3-oxoacyl-[acyl-carrier-protein] synthase II: BK049_02595.
10) 3-Oxooctanoyl-[acp] => (3R)-3-Hydroxyoctanoyl-[acyl-carrier protein]. (3R)-3-Hydroxyoctanoyl-[acyl-carrier protein] + NADP+ <=> 3-Oxooctanoyl-[acp] + NADPH + H+ (R04536, EC 1.1.1.100). Catalysed by 3-oxoacyl-[acyl-carrier protein] reductase: fabG, BK049_00625, BK049_01630, BK049_02115, BK049_02120, BK049_12180.
11) (3R)-3-Hydroxyoctanoyl-[acyl-carrier protein] => trans-Oct-2-enoyl-[acp]. (3R)-3-Hydroxyoctanoyl-[acyl-carrier protein] <=> trans-Oct-2-enoyl-[acp] + H2O (R04537, EC 4.2.1.59). Catalysed by 3-hydroxyacyl-[acyl-carrier-protein] dehydratase: BK049_10450.
12) trans-Oct-2-enoyl-[acp] => Octanoyl-[acp]. Octanoyl-[acp] + NAD+ <=> trans-Oct-2-enoyl-[acp] + NADH + H+ (R04958, EC 1.3.1.9). Catalysed by enoyl-[acyl-carrier protein] reductase I: BK049_02390. Alternatively: Octanoyl-[acp] + NADP+ <=> trans-Oct-2-enoyl-[acp] + NADPH + H+ (R04959, EC 1.3.1.10, 1.3.1.104). Catalysed by enoyl-[acyl-carrier protein] reductase I: BK049_02390; enoyl-[acyl-carrier protein] reductase III: BK049_03945.
13) Octanoyl-[acp] + Malonyl-[acyl-carrier protein] => 3-Oxodecanoyl-[acp]. Octanoyl-[acp] + Malonyl-[acyl-carrier protein] <=> 3-Oxodecanoyl-[acp] + CO2 + Acyl-carrier protein (R04960, EC 2.3.1.179). Catalysed by 3-oxoacyl-[acyl-carrier-protein] synthase II: BK049_02595.
14) 3-Oxodecanoyl-[acp] => (3R)-3-Hydroxydecanoyl-[acyl-carrier protein]. (3R)-3-Hydroxydecanoyl-[acyl-carrier protein] + NADP+ <=> 3-Oxodecanoyl-[acp] + NADPH (R04534, EC 1.1.1.100). Catalysed by 3-oxoacyl-[acyl-carrier protein] reductase: fabG, BK049_00625, BK049_01630, BK049_02115, BK049_02120, BK049_12180.
15) (3R)-3-Hydroxydecanoyl-[acyl-carrier protein] => trans-Dec-2-enoyl-[acp]. (3R)-3-Hydroxydecanoyl-[acyl-carrier protein] <=> trans-Dec-2-enoyl-[acp] + H2O (R04535, EC 4.2.1.59). Catalysed by 3-hydroxyacyl-[acyl-carrier-protein] dehydratase: BK049_10450.
16) trans-Dec-2-enoyl-[acp] => Decanoyl-[acp]. Decanoyl-[acp] + NAD+ <=> trans-Dec-2-enoyl-[acp] + NADH + H+ (R04961, EC 1.3.1.9). Catalysed by enoyl-[acyl-carrier protein] reductase I: BK049_02390. Alternatively: Decanoyl-[acp] + NADP+ <=> trans-Dec-2-enoyl-[acp] + NADPH + H+ (R04962, EC 1.3.1.10, 1.3.1.104). Catalysed by enoyl-[acyl-carrier protein] reductase I: BK049_02390; enoyl-[acyl-carrier protein] reductase III: BK049_03945.
17) Decanoyl-[acp] + Malonyl-[acyl-carrier protein] => 3-Oxododecanoyl-[acp]. Decanoyl-[acp] + Malonyl-[acyl-carrier protein] <=> 3-Oxododecanoyl-[acp] + CO2 + Acyl-carrier protein (R04963, EC 2.3.1.179). Catalysed by 3-oxoacyl-[acyl-carrier-protein] synthase II: BK049_02595.
18) 3-Oxododecanoyl-[acp] => (3R)-3-Hydroxydodecanoyl-[acyl-carrier protein]. (3R)-3-Hydroxydodecanoyl-[acyl-carrier protein] + NADP+ <=> 3-Oxododecanoyl-[acp] + NADPH + H+ (R04964, EC 1.1.1.100). Catalysed by 3-oxoacyl-[acyl-carrier protein] reductase: fabG, BK049_00625, BK049_01630, BK049_02115, BK049_02120, BK049_12180.
19) (3R)-3-Hydroxydodecanoyl-[acyl-carrier protein] => trans-Dodec-2-enoyl-[acp]. (3R)-3-Hydroxydodecanoyl-[acyl-carrier protein] <=> trans-Dodec-2-enoyl-[acp] + H2O (R04965, EC 4.2.1.59). Catalysed by 3-hydroxyacyl-[acyl-carrier-protein] dehydratase: BK049_10450.
20) trans-Dodec-2-enoyl-[acp] => Dodecanoyl-[acyl-carrier protein]. Dodecanoyl-[acyl-carrier protein] + NAD+ <=> trans-Dodec-2-enoyl-[acp] + NADH + H+ (R04724, EC 1.3.1.9). Catalysed by enoyl-[acyl-carrier protein] reductase I: BK049_02390. Alternatively: Dodecanoyl-[acyl-carrier protein] + NADP+ <=> trans-Dodec-2-enoyl-[acp] + NADPH + H+ (R04725, EC 1.3.1.10, 1.3.1.104). Catalysed by enoyl-[acyl-carrier protein] reductase I: BK049_02390; enoyl-[acyl-carrier protein] reductase III: BK049_03945.
21) Dodecanoyl-[acyl-carrier protein] + Malonyl-[acyl-carrier protein] => 3-Oxotetradecanoyl-[acp]. Dodecanoyl-[acyl-carrier protein] + Malonyl-[acyl-carrier protein] <=> 3-Oxotetradecanoyl-[acp] + CO2 + Acyl-carrier protein (R04726, EC 2.3.1.179). Catalysed by 3-oxoacyl-[acyl-carrier-protein] synthase II: BK049_02595.
22) 3-Oxotetradecanoyl-[acp] => (3R)-3-Hydroxytetradecanoyl-[acyl-carrier protein]. (3R)-3-Hydroxytetradecanoyl-[acyl-carrier protein] + NADP+ <=> 3-Oxotetradecanoyl-[acp] + NADPH + H+ (R04566, EC 1.1.1.100). Catalysed by 3-oxoacyl-[acyl-carrier protein] reductase: fabG, BK049_00625, BK049_01630, BK049_02115, BK049_02120, BK049_12180.
23) (3R)-3-Hydroxytetradecanoyl-[acyl-carrier protein] => trans-Tetradec-2-enoyl-[acp]. (3R)-3-Hydroxytetradecanoyl-[acyl-carrier protein] <=> trans-Tetradec-2-enoyl-[acp] + H2O (R04568, EC 4.2.1.59). Catalysed by 3-hydroxyacyl-[acyl-carrier-protein] dehydratase: BK049_10450.
24) trans-Tetradec-2-enoyl-[acp] => Tetradecanoyl-[acp]. Tetradecanoyl-[acp] + NAD+ <=> trans-Tetradec-2-enoyl-[acp] + NADH + H+ (R04966, EC 1.3.1.9). Catalysed by enoyl-[acyl-carrier protein] reductase I: BK049_02390. Alternatively: Tetradecanoyl-[acp] + NADP+ <=> trans-Tetradec-2-enoyl-[acp] + NADPH + H+ (R04967, EC 1.3.1.10, 1.3.1.104). Catalysed by enoyl-[acyl-carrier protein] reductase I: BK049_02390; enoyl-[acyl-carrier protein] reductase III: BK049_03945.
25) Tetradecanoyl-[acp] + Malonyl-[acyl-carrier protein] => 3-Oxohexadecanoyl-[acp]. Tetradecanoyl-[acp] + Malonyl-[acyl-carrier protein] <=> 3-Oxohexadecanoyl-[acp] + CO2 + Acyl-carrier protein (R04968, EC 2.3.1.179). Catalysed by 3-oxoacyl-[acyl-carrier-protein] synthase II: BK049_02595.
26) 3-Oxohexadecanoyl-[acp] => (3R)-3-Hydroxypalmitoyl-[acyl-carrier protein]. (3R)-3-Hydroxypalmitoyl-[acyl-carrier protein] + NADP+ <=> 3-Oxohexadecanoyl-[acp] + NADPH + H+ (R04543, EC 1.1.1.100). Catalysed by 3-oxoacyl-[acyl-carrier protein] reductase: fabG, BK049_00625, BK049_01630, BK049_02115, BK049_02120, BK049_12180.
27) (3R)-3-Hydroxypalmitoyl-[acyl-carrier protein] => trans-Hexadec-2-enoyl-[acp]. (3R)-3-Hydroxypalmitoyl-[acyl-carrier protein] <=> trans-Hexadec-2-enoyl-[acp] + H2O (R04544, EC 4.2.1.59). Catalysed by 3-hydroxyacyl-[acyl-carrier-protein] dehydratase: BK049_10450.
28) trans-Hexadec-2-enoyl-[acp] => Hexadecanoyl-[acp]. Hexadecanoyl-[acp] + NAD+ <=> trans-Hexadec-2-enoyl-[acp] + NADH + H+ (R04969, EC 1.3.1.9). Catalysed by enoyl-[acyl-carrier protein] reductase I: BK049_02390. Alternatively: Hexadecanoyl-[acp] + NADP+ <=> trans-Hexadec-2-enoyl-[acp] + NADPH + H+ (R04970, EC 1.3.1.10, 1.3.1.104). Catalysed by enoyl-[acyl-carrier protein] reductase I: BK049_02390; enoyl-[acyl-carrier protein] reductase III: BK049_03945.

## Reaction sequence 2 (genes listed for only part of it)
1) Acetyl-CoA => Malonyl-CoA. ATP + Acetyl-CoA + HCO3- <=> ADP + Orthophosphate + Malonyl-CoA (R00742, EC 6.4.1.2). Catalysed by acetyl-CoA carboxylase, biotin carboxylase subunit: BK049_16095, BK049_17945; acetyl-CoA carboxylase carboxyl transferase subunit alpha: BK049_14210; acetyl-CoA carboxylase carboxyl transferase subunit beta: BK049_14205; acetyl-CoA carboxylase biotin carboxyl carrier protein: BK049_16090, BK049_17950.
2) Malonyl-CoA => Malonyl-[acyl-carrier protein]. Malonyl-CoA + Acyl-carrier protein <=> CoA + Malonyl-[acyl-carrier protein] (R01626, EC 2.3.1.39). Catalysed by [acyl-carrier-protein] S-malonyltransferase: BK049_00630.
3) From the substrate of step 1: Acetyl-CoA => Acetyl-[acyl-carrier protein]. Reaction R01624. No gene is listed for this step.
4) Acetyl-[acyl-carrier protein] + Malonyl-[acyl-carrier protein] => Acetoacetyl-[acp]. Reaction R04355 (BK049_02595), as in step 1 of reaction sequence 1.
  Alternative to steps 3-4: Acetyl-CoA + Malonyl-[acyl-carrier protein] => Acetoacetyl-[acp]. Acetyl-CoA + Malonyl-[acyl-carrier protein] <=> Acetoacetyl-[acp] + CoA + CO2 (R10707, EC 2.3.1.180). Catalysed by 3-oxoacyl-[acyl-carrier-protein] synthase III: BK049_02600.

## Reaction sequence 3 (genes listed for only part of it)
1) Palmitoyl-CoA => trans-Hexadec-2-enoyl-CoA. Reaction R01279. No gene is listed for this step.
2) trans-Hexadec-2-enoyl-CoA <=> (S)-3-Hydroxyhexadecanoyl-CoA. (S)-3-Hydroxyhexadecanoyl-CoA <=> trans-Hexadec-2-enoyl-CoA + H2O (R04738, EC 4.2.1.17). Catalysed by enoyl-CoA hydratase: BK049_14445.
3) (S)-3-Hydroxyhexadecanoyl-CoA <=> 3-Oxopalmitoyl-CoA. (S)-3-Hydroxyhexadecanoyl-CoA + NAD+ <=> 3-Oxopalmitoyl-CoA + NADH + H+ (R04737, EC 1.1.1.35). Catalysed by 3-hydroxyacyl-CoA dehydrogenase: BK049_12295.
4) 3-Oxopalmitoyl-CoA <=> Tetradecanoyl-CoA + Acetyl-CoA. Tetradecanoyl-CoA + Acetyl-CoA <=> CoA + 3-Oxopalmitoyl-CoA (R03991, EC 2.3.1.16). Catalysed by acetyl-CoA acyltransferase: BK049_12300.
5) Tetradecanoyl-CoA => trans-Tetradec-2-enoyl-CoA. Reaction R03990. No gene is listed for this step.
6) trans-Tetradec-2-enoyl-CoA <=> (S)-3-Hydroxytetradecanoyl-CoA. (S)-3-Hydroxytetradecanoyl-CoA <=> trans-Tetradec-2-enoyl-CoA + H2O (R04740, EC 4.2.1.17). Catalysed by enoyl-CoA hydratase: BK049_14445.
7) (S)-3-Hydroxytetradecanoyl-CoA <=> 3-Oxotetradecanoyl-CoA. (S)-3-Hydroxytetradecanoyl-CoA + NAD+ <=> 3-Oxotetradecanoyl-CoA + NADH (R04739, EC 1.1.1.35). Catalysed by 3-hydroxyacyl-CoA dehydrogenase: BK049_12295.
8) 3-Oxotetradecanoyl-CoA <=> Lauroyl-CoA + Acetyl-CoA. Lauroyl-CoA + Acetyl-CoA <=> CoA + 3-Oxotetradecanoyl-CoA (R03858, EC 2.3.1.16). Catalysed by acetyl-CoA acyltransferase: BK049_12300.
9) Lauroyl-CoA => 2-trans-Dodecenoyl-CoA. Reaction R03857. No gene is listed for this step.
10) 2-trans-Dodecenoyl-CoA <=> (S)-3-Hydroxydodecanoyl-CoA. (S)-3-Hydroxydodecanoyl-CoA <=> 2-trans-Dodecenoyl-CoA + H2O (R04170, EC 4.2.1.17). Catalysed by enoyl-CoA hydratase: BK049_14445.
11) (S)-3-Hydroxydodecanoyl-CoA <=> 3-Oxododecanoyl-CoA. (S)-3-Hydroxydodecanoyl-CoA + NAD+ <=> 3-Oxododecanoyl-CoA + NADH + H+ (R04741, EC 1.1.1.35). Catalysed by 3-hydroxyacyl-CoA dehydrogenase: BK049_12295.
12) 3-Oxododecanoyl-CoA <=> Decanoyl-CoA + Acetyl-CoA. Decanoyl-CoA + Acetyl-CoA <=> CoA + 3-Oxododecanoyl-CoA (R04742, EC 2.3.1.16). Catalysed by acetyl-CoA acyltransferase: BK049_12300.
13) Decanoyl-CoA => trans-Dec-2-enoyl-CoA. Reaction R04754. No gene is listed for this step.
14) trans-Dec-2-enoyl-CoA <=> (S)-Hydroxydecanoyl-CoA. (S)-Hydroxydecanoyl-CoA <=> trans-Dec-2-enoyl-CoA + H2O (R04744, EC 4.2.1.17). Catalysed by enoyl-CoA hydratase: BK049_14445.
15) (S)-Hydroxydecanoyl-CoA <=> 3-Oxodecanoyl-CoA. (S)-Hydroxydecanoyl-CoA + NAD+ <=> 3-Oxodecanoyl-CoA + NADH + H+ (R04743, EC 1.1.1.35). Catalysed by 3-hydroxyacyl-CoA dehydrogenase: BK049_12295.
16) 3-Oxodecanoyl-CoA <=> Octanoyl-CoA + Acetyl-CoA. Octanoyl-CoA + Acetyl-CoA <=> CoA + 3-Oxodecanoyl-CoA (R03778, EC 2.3.1.16). Catalysed by acetyl-CoA acyltransferase: BK049_12300.
17) Octanoyl-CoA => trans-Oct-2-enoyl-CoA. Reaction R03777. No gene is listed for this step.
18) trans-Oct-2-enoyl-CoA <=> (S)-3-Hydroxyoctanoyl-CoA. (S)-3-Hydroxyoctanoyl-CoA <=> trans-Oct-2-enoyl-CoA + H2O (R04746, EC 4.2.1.17). Catalysed by enoyl-CoA hydratase: BK049_14445.
19) (S)-3-Hydroxyoctanoyl-CoA <=> 3-Oxooctanoyl-CoA. (S)-3-Hydroxyoctanoyl-CoA + NAD+ <=> 3-Oxooctanoyl-CoA + NADH + H+ (R04745, EC 1.1.1.35). Catalysed by 3-hydroxyacyl-CoA dehydrogenase: BK049_12295.
20) 3-Oxooctanoyl-CoA <=> Hexanoyl-CoA + Acetyl-CoA. Hexanoyl-CoA + Acetyl-CoA <=> CoA + 3-Oxooctanoyl-CoA (R04747, EC 2.3.1.16). Catalysed by acetyl-CoA acyltransferase: BK049_12300.
21) Hexanoyl-CoA => trans-Hex-2-enoyl-CoA. Reaction R04751. No gene is listed for this step.
22) trans-Hex-2-enoyl-CoA <=> (S)-Hydroxyhexanoyl-CoA. Reaction R04749. No gene is listed for this step.
23) (S)-Hydroxyhexanoyl-CoA <=> 3-Oxohexanoyl-CoA. (S)-Hydroxyhexanoyl-CoA + NAD+ <=> 3-Oxohexanoyl-CoA + NADH + H+ (R04748, EC 1.1.1.35). Catalysed by 3-hydroxyacyl-CoA dehydrogenase: BK049_12295.
24) 3-Oxohexanoyl-CoA <=> Butanoyl-CoA + Acetyl-CoA. Acetyl-CoA + Butanoyl-CoA <=> CoA + 3-Oxohexanoyl-CoA (R01177, EC 2.3.1.16, 2.3.1.9). Catalysed by acetyl-CoA C-acetyltransferase: BK049_10070; acetyl-CoA acyltransferase: BK049_12300.
25) Butanoyl-CoA <=> Crotonoyl-CoA. Reaction R01175. No gene is listed for this step.
26) Crotonoyl-CoA <=> (S)-3-Hydroxybutanoyl-CoA. (S)-3-Hydroxybutanoyl-CoA <=> Crotonoyl-CoA + H2O (R03026, EC 4.2.1.17). Catalysed by enoyl-CoA hydratase: BK049_14445.
27) (S)-3-Hydroxybutanoyl-CoA <=> Acetoacetyl-CoA. (S)-3-Hydroxybutanoyl-CoA + NAD+ <=> Acetoacetyl-CoA + NADH + H+ (R01975, EC 1.1.1.35). Catalysed by 3-hydroxyacyl-CoA dehydrogenase: BK049_12295.
28) Acetoacetyl-CoA <=> Acetyl-CoA. 2 Acetyl-CoA <=> CoA + Acetoacetyl-CoA (R00238, EC 2.3.1.16, 2.3.1.9). Catalysed by acetyl-CoA C-acetyltransferase: BK049_10070; acetyl-CoA acyltransferase: BK049_12300.

## Further reactions
  Hexadecanoic acid => Palmitoyl-CoA. ATP + Hexadecanoic acid + CoA <=> AMP + Palmitoyl-CoA + Diphosphate (R01280, EC 6.2.1.3). Catalysed by long-chain-fatty-acid---CoA ligase: BK049_03090, BK049_14435.
  Hexadecanoyl-[acp] => 3-Oxostearoyl-[acp]. Hexadecanoyl-[acp] + Malonyl-[acyl-carrier protein] <=> 3-Oxostearoyl-[acp] + Acyl-carrier protein + CO2 (R07762, EC 2.3.1.179). Catalysed by 3-oxoacyl-[acyl-carrier-protein] synthase II: BK049_02595.
  3-Oxostearoyl-[acp] => (3R)-3-Hydroxyoctadecanoyl-[acyl-carrier protein]. 3-Oxostearoyl-[acp] + NADPH + H+ <=> (3R)-3-Hydroxyoctadecanoyl-[acyl-carrier protein] + NADP+ (R07763, EC 1.1.1.100). Catalysed by 3-oxoacyl-[acyl-carrier protein] reductase: fabG, BK049_00625, BK049_01630, BK049_02115, BK049_02120, BK049_12180.
  (3R)-3-Hydroxyoctadecanoyl-[acyl-carrier protein] => (2E)-Octadecenoyl-[acp]. (3R)-3-Hydroxyoctadecanoyl-[acyl-carrier protein] <=> (2E)-Octadecenoyl-[acp] + H2O (R07764, EC 2.3.1.-, 4.2.1.-). Catalysed by 3-hydroxyacyl-[acyl-carrier-protein] dehydratase: BK049_10450.
  (2E)-Octadecenoyl-[acp] => Octadecanoyl-[acyl-carrier protein]. (2E)-Octadecenoyl-[acp] + NADH + H+ <=> Octadecanoyl-[acyl-carrier protein] + NAD+ (R07765, EC 1.3.1.9). Catalysed by enoyl-[acyl-carrier protein] reductase I: BK049_02390.

The pathway described above: Fatty acid metabolism - Bacillus xiamenensis
KEGG pathway bxi01212
Class: Pathway map

## Modules complete in this genome
  beta-Oxidation, acyl-CoA synthesis (M00086)
  Fatty acid biosynthesis, initiation (M00082)
  Fatty acid biosynthesis, elongation (M00083)
